Glyoxylate and dicarboxylate metabolism in Burkholderia cenocepacia PC184
Subsystem of AGORA2 Burkholderia cenocepacia PC184, a genome-scale metabolic model of Burkholderia cenocepacia PC184, version 2.01. It holds 24 reactions and 62 genes.

- (R)-3-hydroxybutanoyl-CoA(4-) + NADP+ <-> Acetoacetyl-CoA + H+ + NADPH in the cytosol. (R)-3-Hydroxybutanoyl-CoA:NADP+ oxidoreductase, encoded by (BCPG_RS10735 or BCPG_RS15670) or (BCPG_RS15670 or BCPG_RS10735). MetaNetX MNXR11014.
- DMF|N,N-Dimethylmethanamide|N,N-Dimethylformamide + H2O <-> Dimethylamine + Formate in the cytosol. N,N-Dimethylformamide amidohydrolase, encoded by BCPG_RS02785 or BCPG_RS31200 or BCPG_RS28995.
- Formate + NAD+ -> CO2 + NADH in the cytosol. Formate Dehydrogenase (EC 1.2.1.2), encoded by BCPG_RS16450 or BCPG_RS18940 or BCPG_RS18930 or BCPG_RS06365 or (BCPG_RS30165 or BCPG_RS10990). Rhea 15988; KEGG R00519; MetaNetX MNXR99475.
- Formamide + H2O -> Formate + Ammonium in the cytosol. formamidase (EC 3.5.1.49), no gene assigned.
- CO2 + glycolaldehyde -> H+ + 3-hydroxypyruvate in the cytosol. Glycoaldehyde:CO2 ligase (EC 4.1.1.40), encoded by BCPG_RS15390 or WP_027810390.1 or BCPG_RS20600 or WP_006478650.1 or BCPG_RS23590 or pcaC [WP_006480129.1]. MetaNetX MNXR3013.
- 3-hydroxypyruvate <-> 2-Hydroxy-3-oxopropanoate in the cytosol. hydroxypyruvate isomerase (EC 5.3.1.22), encoded by BCPG_RS15210 or WP_006480583.1 or WP_006478618.1 or BCPG_RS26080. MetaNetX MNXR3014.
- 2-Hydroxy-3-oxopropanoate + H+ + NADH -> D-glycerate + NAD+ in the cytosol. tartronate semialdehyde reductase irreversible, encoded by (BCPG_RS26100 or WP_006478526.1) or (BCPG_RS26100 or WP_006478526.1).
- ATP + D-glycerate -> D-Glycerate 2-phosphate + ADP + H+ in the cytosol. Glycerate Kinase (EC 2.7.1.165, 2.7.1.31), encoded by BCPG_RS03195 or WP_006476452.1. KEGG R08572; MetaNetX MNXR100329.
- H+ + L-tartrate <-> CO2 + D-glycerate in the cytosol. (R,R)-tartrate carboxy-lyase (D-glycerate-forming) (EC 4.1.1.73), encoded by (BCPG_RS20375 or BCPG_RS23885) and (BCPG_RS20375 or BCPG_RS23885). MetaNetX MNXR93735.
- 2-Hydroxy-3-oxopropanoate + H+ + NADPH <-> D-glycerate + NADP+ in the cytosol. tartronate semialdehyde reductase, NADP (EC 1.1.1.60), encoded by (WP_006478526.1 or BCPG_RS26100) or (BCPG_RS26100 or WP_006478526.1). MetaNetX MNXR6034.
- CoA + H+ + L-malate <-> Acetyl-CoA + glyoxylate + H2O in the cytosol. Glyoxylate synthase, reversible (EC 2.3.3.9), encoded by BCPG_RS14355 or (BCPG_RS24055 or WP_006480218.1). MetaNetX MNXR3388.
- 2 glyoxylate + H+ -> 2-Hydroxy-3-oxopropanoate + CO2 in the cytosol. glyoxalate carboligase (EC 4.1.1.47), encoded by BCPG_RS15215 or WP_006478619.1. MetaNetX MNXR2736.
- glyoxylate + H2O + NAD+ -> 2 H+ + NADH + oxalate(2-) in the cytosol. Glyoxylate Oxidase, encoded by WP_034175240.1 or BCPG_RS29520 or WP_034174714.1 or BCPG_RS12430 or WP_006479808.1 or WP_006480682.1 or WP_006481366.1 or WP_006479018.1 or BCPG_RS21670 or WP_034175468.1 or WP_006478126.1 or BCPG_RS16040 or BCPG_RS09115 or WP_006479522.1 or WP_034174849.1 or WP_006478773.1 or WP_034174112.1 or WP_034175147.1. MetaNetX MNXR100304.
- CoA + glyoxylate + NADP+ <-> NADPH + oxalyl-CoA in the cytosol. Glyoxylate:NADP+ oxidoreductase (CoA-oxalylating), encoded by WP_034174670.1 or WP_006481291.1.
- glyoxylate + H+ + NADH -> glycolate + NAD+ in the cytosol. Glycolate dehydrogenase (NAD) (EC 1.1.1.26), encoded by ((BCPG_RS03610 or BCPG_RS00700) and BCPG_RS03610) or BCPG_RS03610 or WP_006476004.1. MetaNetX MNXR2759.
- glycolate + O2 -> glyoxylate + Hydrogen peroxide in the cytosol. Glycolate oxidase (EC 1.1.3.15), encoded by WP_034174620.1 or (unknown gene and BCPG_RS05465). Rhea 25314; KEGG R00475; MetaNetX MNXR100338.
- glyoxylate + H+ + NADPH -> glycolate + NADP+ in the cytosol. Glycolate Dehydrogenase (NADP) (EC 1.1.1.79), encoded by (BCPG_RS00700 or BCPG_RS03610) and BCPG_RS03610. Rhea 10995; KEGG R00465; MetaNetX MNXR100332.
- glycolate + Ubiquinone-8 -> glyoxylate + Ubiquinol-8 in the cytosol. Glycolate oxidase (EC 1.1.3.15), encoded by BCPG_RS05475 and BCPG_RS05465 and BCPG_RS05470. MetaNetX MNXR55600.
- glycolate + Menaquinone 8 -> glyoxylate + Menaquinol 8 in the cytosol. Glycolate oxidase (EC 1.1.3.15), encoded by BCPG_RS05470 and BCPG_RS05465 and BCPG_RS05475. MetaNetX MNXR69173.
- 2-Demethylmenaquinone 8 + glycolate -> 2-Demethylmenaquinol 8 + glyoxylate in the cytosol. Glycolate oxidase (EC 1.1.3.15), encoded by BCPG_RS05475 and BCPG_RS05465 and BCPG_RS05470. MetaNetX MNXR69174.
- H+ + (S)-lactaldehyde + NADH <-> (S)-propane-1,2-diol + NAD+ in the cytosol. lacaldehyde reductase (S-propane-1,2-diol forming) (EC 1.1.1.77), no gene assigned. Rhea 15936; KEGG R02258; MetaNetX MNXR95714.
- 2-phosphonatoglycolate(3-) + H2O -> glycolate + phosphate in the cytosol. Phosphoglycolate Phosphatase (EC 3.1.3.18), encoded by BCPG_RS06420. MetaNetX MNXR4193.
- NAD+ + L-tartrate <-> H+ + NADH + Oxaloglycolate in the cytosol. tartrate dehydrogenase (EC 1.1.1.93), encoded by ((BCPG_RS20375 or BCPG_RS23885) and (BCPG_RS20375 or BCPG_RS23885)) or (WP_034174927.1 or BCPG_RS23885 or WP_006480184.1 or BCPG_RS20375). MetaNetX MNXR93883.
- NAD+ + meso-Tartrate <-> H+ + NADH + Oxaloglycolate in the cytosol. meso-Tartaric acid:NAD+ oxidoreductase (EC 1.1.1.93), encoded by ((BCPG_RS23885 or BCPG_RS20375) and (BCPG_RS23885 or BCPG_RS20375)) or (WP_034174927.1 or BCPG_RS23885 or WP_006480184.1 or BCPG_RS20375). MetaNetX MNXR7120.

Genes: BCPG_RS10735, BCPG_RS15670, BCPG_RS02785, BCPG_RS31200, BCPG_RS28995, BCPG_RS16450, BCPG_RS18940, BCPG_RS18930, BCPG_RS06365, BCPG_RS30165, BCPG_RS10990, BCPG_RS15390, WP_027810390.1, BCPG_RS20600, WP_006478650.1, BCPG_RS23590, pcaC, BCPG_RS15215, WP_006478619.1, WP_034175240.1, BCPG_RS29520, WP_034174714.1, BCPG_RS12430, WP_006479808.1, WP_006480682.1, WP_006481366.1, WP_006479018.1, BCPG_RS21670, WP_034175468.1, WP_006478126.1, BCPG_RS16040, BCPG_RS09115, WP_006479522.1, WP_034174849.1, WP_006478773.1, WP_034174112.1, WP_034175147.1, WP_034174670.1, WP_006481291.1, BCPG_RS14355, BCPG_RS24055, WP_006480218.1, BCPG_RS03195, WP_006476452.1, BCPG_RS03610, BCPG_RS00700, WP_006476004.1, WP_034174620.1, BCPG_RS05465, BCPG_RS05475, BCPG_RS05470, BCPG_RS15210, WP_006480583.1, WP_006478618.1, BCPG_RS26080, BCPG_RS06420, BCPG_RS20375, BCPG_RS23885, WP_034174927.1, WP_006480184.1, BCPG_RS26100, WP_006478526.1